One subsystem of R_bromii_L263 (cumbof/muODE), a genome-scale metabolic model of an organism or community that the file does not name: 17 reactions and 1 gene.

1. Phsophatidyl-L-serine carboxy-lyase, EC 4.1.1.65
   H+ + ps_BS → CO2 + Phosphatidylethanolamine  (cytosol)
   Genes: NZ_DS480312_1_40

2. Phosphatidylserine decarboxylase (n-C12:0), EC 4.1.1.65
   2 H+ + phosphatidylserine didodecanoyl → CO2 + phosphatidylethanolamine didodecanoyl  (cytosol)
   Genes: NZ_DS480312_1_40

3. Phosphatidylserine decarboxylase (n-C14:0), EC 4.1.1.65
   2 H+ + phosphatidylserine ditetradecanoyl → CO2 + phosphatidylethanolamine ditetradecanoyl  (cytosol)
   Genes: NZ_DS480312_1_40

4. Phosphatidylserine decarboxylase (n-C14:1), EC 4.1.1.65
   2 H+ + phosphatidylserine ditetradec-7-enoyl → CO2 + phosphatidylethanolamine ditetradec-7-enoyl  (cytosol)
   Genes: NZ_DS480312_1_40

5. Phosphatidylserine decarboxylase (n-C16:0), EC 4.1.1.65
   2 H+ + phosphatidylserine dihexadecanoyl → CO2 + phosphatidylethanolamine dihexadecanoyl  (cytosol)
   Genes: NZ_DS480312_1_40

6. Phosphatidylserine decarboxylase (n-C16:1), EC 4.1.1.65
   2 H+ + phosphatidylserine dihexadec-9-enoyl → CO2 + phosphatidylethanolamine dihexadec-9enoyl  (cytosol)
   Genes: NZ_DS480312_1_40

7. Phosphatidylserine decarboxylase (n-C18:0), EC 4.1.1.65
   2 H+ + phosphatidylserine dioctadecanoyl → CO2 + phosphatidylethanolamine dioctadecanoyl  (cytosol)
   Genes: NZ_DS480312_1_40

8. Phosphatidylserine decarboxylase (n-C18:1), EC 4.1.1.65
   2 H+ + phosphatidylserine dioctadec-11-enoyl → CO2 + phosphatidylethanolamine dioctadec-11-enoyl  (cytosol)
   Genes: NZ_DS480312_1_40

9. Phosphatidylserine decarboxylase (Ecoli), EC 4.1.1.65
   H+ + phosphatidylserine (Ecoli) → CO2 + Phosphatidylethanolamine (Ecoli)  (cytosol)
   Genes: NZ_DS480312_1_40

10. isoheptadecanoyl-phosphatidylserine decarboxylase, EC 4.1.1.65
   2 H+ + Diisoheptadecanoylphosphatidylserine ⇌ CO2 + Diisoheptadecanoylphosphatidylethanolamine  (cytosol)
   Genes: NZ_DS480312_1_40

11. anteisoheptadecanoyl-phosphatidylserine decarboxylase, EC 4.1.1.65
   2 H+ + Dianteisoheptadecanoylphosphatidylserine ⇌ CO2 + Dianteisoheptadecanoylphosphatidylethanolamine  (cytosol)
   Genes: NZ_DS480312_1_40

12. isotetradecanoyl-phosphatidylserine decarboxylase, EC 4.1.1.65
   2 H+ + Diisotetradecanoylphosphatidylserine ⇌ CO2 + Diisotetradecanoylphosphatidylethanolamine  (cytosol)
   Genes: NZ_DS480312_1_40

13. isopentadecanoyl-phosphatidylserine decarboxylase, EC 4.1.1.65
   2 H+ + Diisopentadecanoylphosphatidylserine ⇌ CO2 + Diisopentadecanoylphosphatidylethanolamine  (cytosol)
   Genes: NZ_DS480312_1_40

14. anteisopentadecanoyl-phosphatidylserine decarboxylase, EC 4.1.1.65
   2 H+ + Dianteisopentadecanoylphosphatidylserine ⇌ CO2 + Dianteisopentadecanoylphosphatidylethanolamine  (cytosol)
   Genes: NZ_DS480312_1_40

15. isohexadecanoyl-phosphatidylserine decarboxylase, EC 4.1.1.65
   2 H+ + Diisohexadecanoylphosphatidylserine ⇌ CO2 + Diisohexadecanoylphosphatidylethanolamine  (cytosol)
   Genes: NZ_DS480312_1_40

16. archaetidylserine decarboxylase, EC 4.1.1.65
   H+ + 2,3-O-phytanyl-sn-glycero-1-phosphoserine → CO2 + 2,3-O-phytanyl-sn-glycero-1-phosphoethanolamine  (cytosol)
   Genes: NZ_DS480312_1_40

17. hydroxyarchaetidylserine decarboxylase, EC 4.1.1.65
   H+ + 2-O-(3’-hydroxy)phytanyl-3-O-phytanyl-sn-glycero-l-phosphoserine → CO2 + 2-O-(3’-hydroxy)phytanyl-3-O-phytanyl-sn-glycero-l-phosphoethanolamine  (cytosol)
   Genes: NZ_DS480312_1_40

Subsystem: phosphatidylethanolamine biosynthesis I